A KEGG organism pathway
Organism: Lacticaseibacillus paracasei Zhang (Prokaryotes > Bacteria > Bacilli > Lacticaseibacillus)
Derived from the reference map by orthology, which does not show that the pathway is active here.

Reactions
* Phenylpyruvate <=> L-Phenylalanine. L-Phenylalanine + 2-Oxoglutarate <=> Phenylpyruvate + L-Glutamate (R00694, EC 2.6.1.9). Catalysed by histidinol-phosphate aminotransferase: LCAZH_1414, LCAZH_1424.
* 2-Phenylacetamide => Phenylacetic acid. 2-Phenylacetamide + H2O <=> Phenylacetic acid + Ammonia (R02540, EC 3.5.1.4). Catalysed by amidase: LCAZH_2253.

Name of this pathway: Phenylalanine metabolism - Lacticaseibacillus paracasei Zhang
KEGG pathway lcz00360
Class: Metabolism > Amino acid metabolism
